Gut microbiome atlas model msp_0211: Steroid hormone biosynthesis
Organism: Mediterranea massiliensis (metagenomic species pangenome msp_0211)
10 reactions.
The model file names no subsystems; reactions are grouped by the subsystem or pathway that their identifiers have in BiGG, VMH, KEGG or MetaCyc, so a group may be only a fragment of its pathway.

- NADPH + H+ + Progesterone => NADP + 5alpha-Pregnane-3,20-dione in the cytosol. 5alpha-pregnane-3,20-dione:NADP+ 5-oxidoreductase (EC 1.3.1.30), no gene assigned.
- H2O + Dehydroepiandrosterone sulfate => Sulfate + H+ + DHA in the cytosol. 3beta-Hydroxyandrost-5-en-17-one 3-sulfate sulfohydrolase (EC 3.1.6.2), no gene assigned.
- Sulfate + Cholesterol <=> H2O + Cholesterol sulfate in the cytosol. Cholesterol-sulfate sulfohydrolase (EC 3.1.6.2), no gene assigned.
- Sulfate + Pregnenolone <=> H2O + Pregnenolone sulfate in the cytosol. Pregnenolone-sulfate sulfohydrolase (EC 3.1.6.2), no gene assigned.
- H2O + Estrone 3-sulfate => Sulfate + H+ + Estrone in the cytosol. Estrone 3-sulfate sulfohydrolase (EC 3.1.6.1), no gene assigned.
- NADH + H+ + Urocortisone => NAD + Cortolone in the cytosol. Cortolone:NAD+ oxidoreductase (EC 1.1.1.53), no gene assigned.
- NADH + H+ + Urocortisol => NAD + Cortol in the cytosol. Cortol:NAD+ oxidoreductase (EC 1.1.1.53), no gene assigned.
- NADH + H+ + 5beta-Pregnane-3alpha,21-diol-11,20-dione => NAD + 3alpha,20alpha,21-Trihydroxy-5beta-pregnane-11-one in the cytosol. 3alpha,20alpha,21-Trihydroxy-5beta-pregnane-11-one:NAD+ (EC 1.1.1.53), no gene assigned.
- NADH + H+ + 3alpha-Hydroxy-5beta-pregnane-20-one => NAD + Diol in the cytosol. Pregnanediol:NAD+ oxidoreductase (EC 1.1.1.53), no gene assigned.
- NADPH + H+ + DOC <=> NADP + Allopregnane-21-ol-3,20-dione in the cytosol. 5alpha-Dihydrodeoxycorticosterone:NADP+ 5-oxidoreductase (EC 1.3.1.30), no gene assigned.